# Carbon metabolism - Egibacter rhizosphaerae
KEGG pathway erz01200
Organism: Egibacter rhizosphaerae (Prokaryotes > Bacteria > Actinomycetota > Egibacter)
The steps and any description are KEGG's general ones. This genome's genes are matched to them by orthology.
Class: Pathway map

Glycolysis (Embden-Meyerhof pathway), glucose => pyruvate (module M00001, complete in this genome):
Step 1: alpha-D-Glucose => alpha-D-Glucose 6-phosphate. ATP + alpha-D-Glucose <=> ADP + alpha-D-Glucose 6-phosphate (R01786, EC 2.7.1.2). Catalysed by glucokinase: ER308_00310, ER308_09210.
Step 2: alpha-D-Glucose 6-phosphate <=> D-Fructose 6-phosphate (R13199, EC 5.3.1.9). Catalysed by glucose-6-phosphate isomerase: ER308_09575; glucose-6-phosphate isomerase, archaeal: ER308_10410; glucose/mannose-6-phosphate isomerase: ER308_06015.
Step 3: D-Fructose 6-phosphate => D-Fructose 1,6-bisphosphate. ATP + D-Fructose 6-phosphate <=> ADP + D-Fructose 1,6-bisphosphate (R00756, EC 2.7.1.11). Catalysed by 6-phosphofructokinase 1: ER308_07590; ATP-dependent phosphofructokinase / diphosphate-dependent phosphofructokinase: ER308_00300, ER308_17085.
Step 4: D-Fructose 1,6-bisphosphate <=> Glycerone phosphate + D-Glyceraldehyde 3-phosphate (R01068, EC 4.1.2.13). Catalysed by fructose-bisphosphate aldolase, class I: ER308_11705.
Step 5: Glycerone phosphate <=> D-Glyceraldehyde 3-phosphate. D-Glyceraldehyde 3-phosphate <=> Glycerone phosphate (R01015, EC 5.3.1.1). Catalysed by triosephosphate isomerase (TIM): ER308_20820.
Step 6: D-Glyceraldehyde 3-phosphate <=> 3-Phospho-D-glyceroyl phosphate. D-Glyceraldehyde 3-phosphate + Orthophosphate + NAD+ <=> 3-Phospho-D-glyceroyl phosphate + NADH + H+ (R01061, EC 1.2.1.12). Catalysed by glyceraldehyde 3-phosphate dehydrogenase (phosphorylating): gap (ER308_20830).
Step 7: 3-Phospho-D-glyceroyl phosphate <=> 3-Phospho-D-glycerate. ATP + 3-Phospho-D-glycerate <=> ADP + 3-Phospho-D-glyceroyl phosphate (R01512, EC 2.7.2.3). Catalysed by phosphoglycerate kinase: ER308_20825.
Step 8: 3-Phospho-D-glycerate <=> 2-Phospho-D-glycerate. 2-Phospho-D-glycerate <=> 3-Phospho-D-glycerate (R01518, EC 5.4.2.11, 5.4.2.12). Catalysed by 2,3-bisphosphoglycerate-dependent phosphoglycerate mutase: ER308_19945; 2,3-bisphosphoglycerate-independent phosphoglycerate mutase: ER308_03990, ER308_09800.
Step 9: 2-Phospho-D-glycerate <=> Phosphoenolpyruvate. 2-Phospho-D-glycerate <=> Phosphoenolpyruvate + H2O (R00658, EC 4.2.1.11). Catalysed by enolase 1/2/3: ER308_17090.
Step 10: Phosphoenolpyruvate => Pyruvate. ATP + Pyruvate <=> ADP + Phosphoenolpyruvate (R00200, EC 2.7.1.40). Catalysed by pyruvate kinase: pyk (ER308_17455).

Citrate cycle (TCA cycle, Krebs cycle) (module M00009, complete in this genome):
Step 1: Acetyl-CoA + Oxaloacetate <=> Citrate. Citrate + CoA <=> Acetyl-CoA + H2O + Oxaloacetate (R00351, EC 2.3.3.1). Catalysed by citrate synthase: ER308_01060, ER308_16475, ER308_16480.
Step 2: Citrate => Isocitrate. Citrate <=> cis-Aconitate + H2O (R01325, EC 4.2.1.3). Catalysed by aconitate hydratase: acnA (ER308_00915), ER308_09580, acnA (ER308_13995). Then: Isocitrate <=> cis-Aconitate + H2O (R01900, EC 4.2.1.3). Catalysed by aconitate hydratase: acnA, ER308_09580. Alternatively: Citrate <=> Isocitrate (R01324, EC 4.2.1.3). Catalysed by aconitate hydratase: acnA, ER308_09580.
Step 3: Isocitrate => 2-Oxoglutarate. Isocitrate + NADP+ <=> Oxalosuccinate + NADPH + H+ (R01899, EC 1.1.1.42). Catalysed by isocitrate dehydrogenase: ER308_01240. Then: Oxalosuccinate <=> 2-Oxoglutarate + CO2 (R00268, EC 1.1.1.42). Catalysed by isocitrate dehydrogenase: ER308_01240. Alternatively: Isocitrate + NADP+ <=> 2-Oxoglutarate + CO2 + NADPH + H+ (R00267, EC 1.1.1.42). Catalysed by isocitrate dehydrogenase: ER308_01240.
Step 4: 2-Oxoglutarate + Enzyme N6-(lipoyl)lysine => [Dihydrolipoyllysine-residue succinyltransferase] S-succinyldihydrolipoyllysine. 2-Oxoglutarate + Thiamin diphosphate <=> 3-Carboxy-1-hydroxypropyl-ThPP + CO2 (R00621, EC 1.2.4.2). Catalysed by multifunctional 2-oxoglutarate metabolism enzyme: ER308_07495. Then: 3-Carboxy-1-hydroxypropyl-ThPP + Enzyme N6-(lipoyl)lysine <=> [Dihydrolipoyllysine-residue succinyltransferase] S-succinyldihydrolipoyllysine + Thiamin diphosphate (R03316, EC 1.2.4.2). Catalysed by multifunctional 2-oxoglutarate metabolism enzyme: ER308_07495. Alternatively: 2-Oxoglutarate + Enzyme N6-(lipoyl)lysine <=> [Dihydrolipoyllysine-residue succinyltransferase] S-succinyldihydrolipoyllysine + CO2 (R01700, EC 1.2.4.2). Catalysed by multifunctional 2-oxoglutarate metabolism enzyme: ER308_07495.
Step 5: [Dihydrolipoyllysine-residue succinyltransferase] S-succinyldihydrolipoyllysine => Succinyl-CoA + Enzyme N6-(dihydrolipoyl)lysine. Succinyl-CoA + Enzyme N6-(dihydrolipoyl)lysine <=> CoA + [Dihydrolipoyllysine-residue succinyltransferase] S-succinyldihydrolipoyllysine (R02570, EC 2.3.1.61). Catalysed by multifunctional 2-oxoglutarate metabolism enzyme: ER308_07495.
Step 6: Enzyme N6-(dihydrolipoyl)lysine => Enzyme N6-(lipoyl)lysine. Enzyme N6-(dihydrolipoyl)lysine + NAD+ <=> Enzyme N6-(lipoyl)lysine + NADH + H+ (R07618, EC 1.8.1.4). Catalysed by dihydrolipoyl dehydrogenase: lpdA (ER308_00650).
- Alternative to steps 4-5: 2-Oxoglutarate <=> Succinyl-CoA. 2 Reduced ferredoxin + Succinyl-CoA + CO2 + 2 H+ <=> 2 Oxidized ferredoxin + 2-Oxoglutarate + CoA (R01197, EC 1.2.7.11, 1.2.7.3). Catalysed by 2-oxoglutarate/2-oxoacid ferredoxin oxidoreductase subunit alpha: ER308_00630, ER308_10370; 2-oxoglutarate/2-oxoacid ferredoxin oxidoreductase subunit beta: ER308_00625, ER308_10365.
Step 7: Succinyl-CoA <=> Succinate. ATP + Succinate + CoA <=> ADP + Orthophosphate + Succinyl-CoA (R00405, EC 6.2.1.5). Catalysed by succinyl-CoA synthetase alpha subunit: sucD (ER308_14240); succinyl-CoA synthetase beta subunit: ER308_14235.
Step 8: Succinate <=> Fumarate. Quinone + Succinate <=> Hydroquinone + Fumarate (R02164, EC 1.3.5.1). Catalysed by succinate dehydrogenase flavoprotein subunit: ER308_14455, ER308_18160; succinate dehydrogenase iron-sulfur subunit: ER308_14450; succinate dehydrogenase cytochrome b subunit: ER308_14460.
Step 9: Fumarate <=> (S)-Malate. (S)-Malate <=> Fumarate + H2O (R01082, EC 4.2.1.2). Catalysed by fumarate hydratase, class II: ER308_17180.
Step 10: (S)-Malate <=> Oxaloacetate. (S)-Malate + NAD+ <=> Oxaloacetate + NADH + H+ (R00342, EC 1.1.1.37). Catalysed by malate dehydrogenase: ER308_14340.

Pentose phosphate pathway, non-oxidative phase, fructose-6P => ribose-5P (module M00007, complete in this genome):
Step 1: D-Fructose 6-phosphate + D-Glyceraldehyde 3-phosphate <=> D-Erythrose 4-phosphate + D-Xylulose 5-phosphate (R01067, EC 2.2.1.1). Catalysed by transketolase: ER308_15665, ER308_15670, tkt (ER308_20120).
Step 2: D-Erythrose 4-phosphate + D-Fructose 6-phosphate <=> Sedoheptulose 7-phosphate + D-Glyceraldehyde 3-phosphate. Sedoheptulose 7-phosphate + D-Glyceraldehyde 3-phosphate <=> D-Erythrose 4-phosphate + D-Fructose 6-phosphate (R08575, EC 2.2.1.2). Catalysed by transaldolase: tal (ER308_20115).
Step 3: Sedoheptulose 7-phosphate + D-Glyceraldehyde 3-phosphate <=> D-Ribose 5-phosphate + D-Xylulose 5-phosphate (R01641, EC 2.2.1.1). Catalysed by transketolase: ER308_15665, ER308_15670, tkt.
Step 4: D-Xylulose 5-phosphate <=> D-Ribulose 5-phosphate. D-Ribulose 5-phosphate <=> D-Xylulose 5-phosphate (R01529, EC 5.1.3.1). Catalysed by ribulose-phosphate 3-epimerase: rpe (ER308_19005).
Step 5: D-Ribulose 5-phosphate <=> D-Ribose 5-phosphate. D-Ribose 5-phosphate <=> D-Ribulose 5-phosphate (R01056, EC 5.3.1.6). Catalysed by ribose 5-phosphate isomerase B: rpiB (ER308_02875), rpiB (ER308_05935).

Glyoxylate cycle (module M00012, complete in this genome):
Step 1: Acetyl-CoA + Oxaloacetate <=> Citrate. Reaction R00351 (ER308_01060, ER308_16475, ER308_16480), as in step 1 of module M00009.
Step 2: Citrate => cis-Aconitate. Reaction R01325 (acnA, ER308_09580), as in step 2 of module M00009.
Step 3: cis-Aconitate => Isocitrate. Reaction R01900 (acnA, ER308_09580), as in step 2 of module M00009.
Step 4: Isocitrate => Glyoxylate. Isocitrate <=> Succinate + Glyoxylate (R00479, EC 4.1.3.1). Catalysed by isocitrate/methylisocitrate lyase: aceA (ER308_16290).
Step 5: Acetyl-CoA + Glyoxylate <=> (S)-Malate. (S)-Malate + CoA <=> Acetyl-CoA + H2O + Glyoxylate (R00472, EC 2.3.3.9). Catalysed by malate synthase: aceB (ER308_18570).
Step 6: (S)-Malate <=> Oxaloacetate. Reaction R00342 (ER308_14340), as in step 10 of module M00009.

Glycine cleavage system (module M00621, complete in this genome):
Step 1: Glycine + Lipoylprotein <=> [Protein]-S8-aminomethyldihydrolipoyllysine + CO2 (R03425, EC 1.4.4.2). Catalysed by glycine cleavage system P protein (glycine dehydrogenase): gcvP (ER308_09735).
Step 2: [Protein]-S8-aminomethyldihydrolipoyllysine + Tetrahydrofolate <=> Dihydrolipoylprotein + 5,10-Methylenetetrahydrofolate + Ammonia (R04125, EC 2.1.2.10). Catalysed by glycine cleavage system T protein (aminomethyltransferase): gcvT (ER308_09730).
Step 3: Dihydrolipoylprotein => Lipoylprotein. Dihydrolipoylprotein + NAD+ <=> Lipoylprotein + NADH + H+ (R03815, EC 1.8.1.4). Catalysed by dihydrolipoyl dehydrogenase: lpdA.
Step 4: From the substrate of step 2: Glycine + Tetrahydrofolate => Ammonia + 5,10-Methylenetetrahydrofolate. Glycine + Tetrahydrofolate + NAD+ <=> 5,10-Methylenetetrahydrofolate + Ammonia + CO2 + NADH + H+ (R01221, EC 1.4.1.27). Catalysed by glycine cleavage system P protein (glycine dehydrogenase): gcvP; dihydrolipoyl dehydrogenase: lpdA; glycine cleavage system T protein (aminomethyltransferase): gcvT; glycine cleavage system H protein: gcvH (ER308_19900).

Serine biosynthesis, glycerate-3P => serine (module M00020, complete in this genome):
Step 1: 3-Phospho-D-glycerate => 3-Phosphonooxypyruvate. 3-Phospho-D-glycerate + NAD+ <=> 3-Phosphonooxypyruvate + NADH + H+ (R01513, EC 1.1.1.95). Catalysed by D-3-phosphoglycerate dehydrogenase / 2-oxoglutarate reductase: ER308_10420.
Step 2: 3-Phosphonooxypyruvate => O-Phospho-L-serine. O-Phospho-L-serine + 2-Oxoglutarate <=> 3-Phosphonooxypyruvate + L-Glutamate (R04173, EC 2.6.1.52). Catalysed by phosphoserine aminotransferase: ER308_20185.
Step 3: O-Phospho-L-serine => L-Serine. O-Phospho-L-serine + H2O <=> L-Serine + Orthophosphate (R00582, EC 3.1.3.3). Catalysed by phosphoserine phosphatase: serB (ER308_00820).

Reductive pentose phosphate cycle (Calvin cycle) (module M00165, partly present):
Step 1: CO2 + D-Ribulose 1,5-bisphosphate => 3-Phospho-D-glycerate. Reaction R00024. No gene is listed for this step.
Step 2: 3-Phospho-D-glycerate <=> 3-Phospho-D-glyceroyl phosphate. Reaction R01512 (ER308_20825), as in step 7 of module M00001.
Step 3: 3-Phospho-D-glyceroyl phosphate <=> D-Glyceraldehyde 3-phosphate. Reaction R01061 (gap), as in step 6 of module M00001.
Step 4: D-Glyceraldehyde 3-phosphate <=> Glycerone phosphate. Reaction R01015 (ER308_20820), as in step 5 of module M00001.
Step 5: D-Glyceraldehyde 3-phosphate + Glycerone phosphate <=> D-Fructose 1,6-bisphosphate. Reaction R01068 (ER308_11705), as in step 4 of module M00001.
Step 6: D-Fructose 1,6-bisphosphate => D-Fructose 6-phosphate. D-Fructose 1,6-bisphosphate + H2O <=> D-Fructose 6-phosphate + Orthophosphate (R00762, EC 3.1.3.11). Catalysed by fructose-1,6-bisphosphatase II: glpX (ER308_17320).
Step 7: D-Fructose 6-phosphate + D-Glyceraldehyde 3-phosphate <=> D-Erythrose 4-phosphate + D-Xylulose 5-phosphate. Reaction R01067 (ER308_15665, ER308_15670, tkt), as in step 1 of module M00007.
Step 8: D-Erythrose 4-phosphate + Glycerone phosphate => Sedoheptulose 1,7-bisphosphate. Sedoheptulose 1,7-bisphosphate <=> Glycerone phosphate + D-Erythrose 4-phosphate (R01829, EC 4.1.2.13). Catalysed by fructose-bisphosphate aldolase, class I: ER308_11705.
Step 9: From the product of step 7: D-Erythrose 4-phosphate + D-Fructose 6-phosphate <=> Sedoheptulose 7-phosphate + D-Glyceraldehyde 3-phosphate. Reaction R08575 (tal), as in step 2 of module M00007.
Step 10: From the product of step 8: Sedoheptulose 1,7-bisphosphate => Sedoheptulose 7-phosphate. Reaction R01845. No gene is listed for this step.
Step 11: Sedoheptulose 7-phosphate + D-Glyceraldehyde 3-phosphate <=> D-Ribose 5-phosphate + D-Xylulose 5-phosphate. Reaction R01641 (ER308_15665, ER308_15670, tkt), as in step 3 of module M00007.
Step 12: D-Ribose 5-phosphate <=> D-Ribulose 5-phosphate. Reaction R01056 (rpiB), as in step 5 of module M00007.
Step 13: From the product of step 11: D-Xylulose 5-phosphate <=> D-Ribulose 5-phosphate. Reaction R01529 (rpe), as in step 4 of module M00007.
Step 14: D-Ribulose 5-phosphate => D-Ribulose 1,5-bisphosphate. Reaction R01523. No gene is listed for this step.

Reductive citrate cycle (Arnon-Buchanan cycle) (module M00173, partly present):
Step 1: Acetyl-CoA <=> Pyruvate. 2 Reduced ferredoxin + Acetyl-CoA + CO2 + 2 H+ <=> 2 Oxidized ferredoxin + Pyruvate + CoA (R01196, EC 1.2.7.11). Catalysed by 2-oxoglutarate/2-oxoacid ferredoxin oxidoreductase subunit alpha: ER308_00630, ER308_10370; 2-oxoglutarate/2-oxoacid ferredoxin oxidoreductase subunit beta: ER308_00625, ER308_10365.
Step 2: Pyruvate => Phosphoenolpyruvate. ATP + Pyruvate + H2O <=> AMP + Phosphoenolpyruvate + Orthophosphate (R00199, EC 2.7.9.2). Catalysed by pyruvate, water dikinase: ER308_02780.
Step 3: Phosphoenolpyruvate => Oxaloacetate. Reaction R00345. No gene is listed for this step.
- Alternative to steps 2-3: Pyruvate => Oxaloacetate. ATP + Pyruvate + HCO3- <=> ADP + Orthophosphate + Oxaloacetate (R00344, EC 6.4.1.1). Catalysed by pyruvate carboxylase: ER308_06765.
Step 4: Oxaloacetate <=> (S)-Malate. Reaction R00342 (ER308_14340), as in step 10 of module M00009.
Step 5: (S)-Malate <=> Fumarate. Reaction R01082 (ER308_17180), as in step 9 of module M00009.
Step 6: Fumarate <=> Succinate. Reaction R02164 (ER308_14455, ER308_18160, ER308_14450, ER308_14460), as in step 8 of module M00009.
Step 7: Succinate <=> Succinyl-CoA. Reaction R00405 (sucD, ER308_14235), as in step 7 of module M00009.
Step 8: Succinyl-CoA <=> 2-Oxoglutarate. Reaction R01197 (ER308_00630, ER308_10370, ER308_00625, ER308_10365), as in the alternative to steps 4-5 of module M00009.
Step 9: 2-Oxoglutarate <=> Isocitrate. Reaction R00267 (ER308_01240), as in step 3 of module M00009.
Step 10: Isocitrate => cis-Aconitate. Reaction R01900 (acnA, ER308_09580), as in step 2 of module M00009.
Step 11: cis-Aconitate => Citrate. Reaction R01325 (acnA, ER308_09580), as in step 2 of module M00009.
Step 12: Citrate => (3S)-Citryl-CoA. Reaction R01322. No gene is listed for this step.
Step 13: (3S)-Citryl-CoA => Oxaloacetate + Acetyl-CoA. Reaction R00354. No gene is listed for this step.

Photorespiration (module M00532, partly present):
Step 1: D-Ribulose 1,5-bisphosphate => 2-Phosphoglycolate + 3-Phospho-D-glycerate. Reaction R03140. No gene is listed for this step.
Step 2: 2-Phosphoglycolate => Glycolate. Reaction R01334. No gene is listed for this step.
Step 3: Glycolate + Oxygen => Glyoxylate + Hydrogen peroxide. Reaction R00475. No gene is listed for this step.
Step 4: Hydrogen peroxide => Oxygen. 2 Hydrogen peroxide <=> Oxygen + 2 H2O (R00009, EC 1.11.1.6). Catalysed by catalase: ER308_16790.
Step 5: From the product of step 3: Glyoxylate + L-Glutamate => 2-Oxoglutarate + Glycine. Glycine + 2-Oxoglutarate <=> Glyoxylate + L-Glutamate (R00372, EC 2.6.1.44). Catalysed by alanine-glyoxylate transaminase / serine-glyoxylate transaminase / serine-pyruvate transaminase: ER308_03960, ER308_19220.
- Alternative to step 5: Glyoxylate => Glycine. L-Alanine + Glyoxylate <=> Pyruvate + Glycine (R00369, EC 2.6.1.44). Catalysed by alanine-glyoxylate transaminase / serine-glyoxylate transaminase / serine-pyruvate transaminase: ER308_03960, ER308_19220.
Step 6: Glycine => L-Serine. 5,10-Methylenetetrahydrofolate + Glycine + H2O <=> Tetrahydrofolate + L-Serine (R00945, EC 2.1.2.1). Catalysed by glycine hydroxymethyltransferase: ER308_05930.
Step 7: L-Serine + Glyoxylate <=> Hydroxypyruvate + Glycine (R00588, EC 2.6.1.45). Catalysed by alanine-glyoxylate transaminase / serine-glyoxylate transaminase / serine-pyruvate transaminase: ER308_03960, ER308_19220.
Step 8: Hydroxypyruvate => D-Glycerate. Reaction R01388 or R01392. No gene is listed for this step.
Step 9: D-Glycerate => 3-Phospho-D-glycerate. Reaction R01514. No gene is listed for this step.
Step 10: From the product of step 7: Glycine => Ammonia. Reaction R01221 (gcvP, lpdA, gcvT, gcvH), as in step 4 of module M00621.

Methylcitrate cycle (module M00982, partly present):
Step 1: Oxaloacetate + Propanoyl-CoA <=> 2-Methylcitrate. Reaction R00931. No gene is listed for this step.
Step 2: 2-Methylcitrate => 2-Methyl-trans-aconitate. Reaction R11263. No gene is listed for this step.
Step 3: 2-Methyl-trans-aconitate <=> (Z)-But-2-ene-1,2,3-tricarboxylate (R11264, EC 5.3.3.-). Catalysed by 2-methylaconitate isomerase: ER308_13690.
- Alternative to steps 2-3: 2-Methylcitrate => (Z)-But-2-ene-1,2,3-tricarboxylate. 2-Methylcitrate <=> (Z)-But-2-ene-1,2,3-tricarboxylate + H2O (R04424, EC 4.2.1.79). Catalysed by 2-methylcitrate dehydratase: ER308_14020.
Step 4: (Z)-But-2-ene-1,2,3-tricarboxylate <=> (2S,3R)-3-Hydroxybutane-1,2,3-tricarboxylate. (2S,3R)-3-Hydroxybutane-1,2,3-tricarboxylate <=> (Z)-But-2-ene-1,2,3-tricarboxylate + H2O (R04425, EC 4.2.1.99). Catalysed by aconitate hydratase A / 2-methylisocitrate dehydratase: acnA.
Step 5: (2S,3R)-3-Hydroxybutane-1,2,3-tricarboxylate <=> Succinate. (2S,3R)-3-Hydroxybutane-1,2,3-tricarboxylate <=> Pyruvate + Succinate (R00409, EC 4.1.3.30). Catalysed by isocitrate/methylisocitrate lyase: aceA; methylisocitrate lyase: prpB (ER308_13685).
Step 6: Succinate <=> Fumarate. Reaction R02164 (ER308_14455, ER308_18160, ER308_14450, ER308_14460), as in step 8 of module M00009.
Step 7: Fumarate <=> (S)-Malate. Reaction R01082 (ER308_17180), as in step 9 of module M00009.
Step 8: (S)-Malate <=> Oxaloacetate. Reaction R00342 (ER308_14340), as in step 10 of module M00009.

Semi-phosphorylative Entner-Doudoroff pathway, gluconate => glycerate-3P (module M00308, partly present):
Step 1: D-Gluconic acid => 2-Dehydro-3-deoxy-D-gluconate. Reaction R01538. No gene is listed for this step.
Step 2: 2-Dehydro-3-deoxy-D-gluconate => 2-Dehydro-3-deoxy-6-phospho-D-gluconate. ATP + 2-Dehydro-3-deoxy-D-gluconate <=> ADP + 2-Dehydro-3-deoxy-6-phospho-D-gluconate (R01541, EC 2.7.1.45). Catalysed by 2-dehydro-3-deoxygluconokinase: ER308_07835.
Step 3: 2-Dehydro-3-deoxy-6-phospho-D-gluconate <=> D-Glyceraldehyde 3-phosphate + Pyruvate (R05605, EC 4.1.2.14). Catalysed by 2-dehydro-3-deoxyphosphogluconate aldolase / (4S)-4-hydroxy-2-oxoglutarate aldolase: ER308_07840.
Step 4: D-Glyceraldehyde 3-phosphate <=> 3-Phospho-D-glyceroyl phosphate. Reaction R01061 (gap), as in step 6 of module M00001.
Step 5: 3-Phospho-D-glyceroyl phosphate <=> 3-Phospho-D-glycerate. Reaction R01512 (ER308_20825), as in step 7 of module M00001.

Propanoyl-CoA metabolism, propanoyl-CoA => succinyl-CoA (module M00741, partly present):
Step 1: Propanoyl-CoA => (S)-Methylmalonyl-CoA. ATP + Propanoyl-CoA + HCO3- <=> ADP + Orthophosphate + (S)-Methylmalonyl-CoA (R01859, EC 6.4.1.3). Catalysed by propionyl-CoA carboxylase beta subunit: ER308_14550; acetyl-CoA/propionyl-CoA/long-chain acyl-CoA carboxylase, biotin carboxylase, biotin carboxyl carrier protein: ER308_14520, ER308_14640.
Step 2: (S)-Methylmalonyl-CoA => (R)-Methylmalonyl-CoA. (R)-Methylmalonyl-CoA <=> (S)-Methylmalonyl-CoA (R02765, EC 5.1.99.1). Catalysed by methylmalonyl-CoA/ethylmalonyl-CoA epimerase: mce (ER308_05845).
Step 3: (R)-Methylmalonyl-CoA <=> Succinyl-CoA (R00833, EC 5.4.99.2). Catalysed by methylmalonyl-CoA mutase, N-terminal domain: ER308_14465; methylmalonyl-CoA mutase, C-terminal domain: ER308_14230.

Further reactions:
- Acetyl-CoA => Malonyl-CoA. ATP + Acetyl-CoA + HCO3- <=> ADP + Orthophosphate + Malonyl-CoA (R00742, EC 6.4.1.2). Catalysed by acetyl-CoA/propionyl-CoA/long-chain acyl-CoA carboxylase, biotin carboxylase, biotin carboxyl carrier protein: ER308_14520, ER308_14640.
- 2-Methylfumaryl-CoA <=> 3-Methylfumaryl-CoA (R09283, EC 5.4.1.3). Catalysed by 2-methylfumaryl-CoA isomerase: ER308_08210.
- 4-Hydroxybutyryl-CoA <=> Crotonoyl-CoA. 4-Hydroxybutyryl-CoA <=> Crotonoyl-CoA + H2O (R10782, EC 4.2.1.120). Catalysed by 4-hydroxybutyryl-CoA dehydratase / vinylacetyl-CoA-Delta-isomerase: ER308_02395.
- Crotonoyl-CoA <=> (S)-3-Hydroxybutanoyl-CoA. (S)-3-Hydroxybutanoyl-CoA <=> Crotonoyl-CoA + H2O (R03026, EC 4.2.1.150). Catalysed by short-chain-enoyl-CoA hydratase: ER308_02645, ER308_17315.
- Acetoacetyl-CoA <=> Acetyl-CoA. 2 Acetyl-CoA <=> CoA + Acetoacetyl-CoA (R00238, EC 2.3.1.9). Catalysed by acetyl-CoA C-acetyltransferase: ER308_02400, ER308_05830.
- (2S)-Ethylmalonyl-CoA <=> (2R)-Ethylmalonyl-CoA (R09979, EC 5.1.99.1). Catalysed by methylmalonyl-CoA/ethylmalonyl-CoA epimerase: mce.
- (2S)-Methylsuccinyl-CoA => 2-Methylfumaryl-CoA. (2S)-Methylsuccinyl-CoA + Electron-transferring flavoprotein <=> 2-Methylfumaryl-CoA + Reduced electron-transferring flavoprotein (R09293, EC 1.3.8.12). Catalysed by (2S)-methylsuccinyl-CoA dehydrogenase: ER308_13570.
- (S)-Malate <=> Pyruvate. (S)-Malate + NAD+ <=> Pyruvate + CO2 + NADH + H+ (R00214, EC 1.1.1.38). Catalysed by malate dehydrogenase (oxaloacetate-decarboxylating): ER308_04675.
- 5,10-Methylenetetrahydromethanopterin => 5-Methyl-5,6,7,8-tetrahydromethanopterin. 5,10-Methylenetetrahydromethanopterin + Reduced coenzyme F420 <=> 5-Methyl-5,6,7,8-tetrahydromethanopterin + Coenzyme F420 (R04464, EC 1.5.98.2). Catalysed by 5,10-methylenetetrahydromethanopterin reductase: ER308_02385, ER308_09985, ER308_12970, ER308_13090.
- Acetate => Acetyl-CoA. ATP + Acetate + CoA <=> AMP + Diphosphate + Acetyl-CoA (R00235, EC 6.2.1.1). Catalysed by acetyl-CoA synthetase: acs (ER308_14390).
- Formate + Tetrahydrofolate => 10-Formyltetrahydrofolate. Tetrahydrofolate + Formate + ATP <=> ADP + Orthophosphate + 10-Formyltetrahydrofolate (R00943, EC 6.3.4.3). Catalysed by formate--tetrahydrofolate ligase: ER308_06635.
- 10-Formyltetrahydrofolate => 5,10-Methenyltetrahydrofolate. 5,10-Methenyltetrahydrofolate + H2O <=> 10-Formyltetrahydrofolate + H+ (R01655, EC 3.5.4.9). Catalysed by methylenetetrahydrofolate dehydrogenase (NADP+) / methenyltetrahydrofolate cyclohydrolase: ER308_14330.
- 5,10-Methenyltetrahydrofolate => 5,10-Methylenetetrahydrofolate. 5,10-Methylenetetrahydrofolate + NADP+ <=> 5,10-Methenyltetrahydrofolate + NADPH (R01220, EC 1.5.1.5). Catalysed by methylenetetrahydrofolate dehydrogenase (NADP+) / methenyltetrahydrofolate cyclohydrolase: ER308_14330.
- 5,10-Methylenetetrahydrofolate => 5-Methyltetrahydrofolate. 5-Methyltetrahydrofolate + NAD+ <=> 5,10-Methylenetetrahydrofolate + NADH + H+ (R07168, EC 1.5.1.54). Catalysed by methylenetetrahydrofolate reductase (NADH): ER308_06640, ER308_18505.
- 3-Oxopropanoate => Acetyl-CoA. 3-Oxopropanoate + CoA + NAD+ <=> Acetyl-CoA + CO2 + NADH + H+ (R00705, EC 1.2.1.18, 1.2.1.27). Catalysed by malonate-semialdehyde dehydrogenase (acetylating) / methylmalonate-semialdehyde dehydrogenase: ER308_07975.
- 3-Oxopropanoate => Acetyl-CoA. 3-Oxopropanoate + CoA + NADP+ <=> Acetyl-CoA + CO2 + NADPH + H+ (R00706, EC 1.2.1.18). Catalysed by malonate-semialdehyde dehydrogenase (acetylating) / methylmalonate-semialdehyde dehydrogenase: ER308_07975.
- Oxaloacetate => Phosphoenolpyruvate. ATP + Oxaloacetate <=> ADP + Phosphoenolpyruvate + CO2 (R00341, EC 4.1.1.49). Catalysed by phosphoenolpyruvate carboxykinase (ATP): ER308_07650.
- O-Acetyl-L-serine + Hydrogen sulfide => L-Cysteine. O-Acetyl-L-serine + Hydrogen sulfide <=> L-Cysteine + Acetate (R00897, EC 2.5.1.47). Catalysed by cysteine synthase: ER308_06600.
- D-Ribose 5-phosphate <=> 5-Phospho-alpha-D-ribose 1-diphosphate. ATP + D-Ribose 5-phosphate <=> AMP + 5-Phospho-alpha-D-ribose 1-diphosphate (R01049, EC 2.7.6.1). Catalysed by ribose-phosphate pyrophosphokinase: prs (ER308_16980), prs (ER308_17040).
- 2-Oxoglutarate <=> L-Glutamate. L-Glutamate + NADP+ + H2O <=> 2-Oxoglutarate + Ammonia + NADPH + H+ (R00248, EC 1.4.1.3). Catalysed by glutamate dehydrogenase (NAD(P)+): ER308_14435.
- Pyruvate => Acetyl-CoA. Pyruvate + CoA + NAD+ <=> Acetyl-CoA + CO2 + NADH + H+ (R00209, EC 1.2.1.104). Catalysed by pyruvate dehydrogenase E1 component: aceE (ER308_00240), ER308_12665; dihydrolipoyl dehydrogenase: lpdA; pyruvate dehydrogenase E2 component (dihydrolipoyllysine-residue acetyltransferase): sucB (ER308_00655).
- (S)-3-Hydroxybutanoyl-CoA <=> Acetoacetyl-CoA. (S)-3-Hydroxybutanoyl-CoA + NADP+ <=> Acetoacetyl-CoA + NADPH + H+ (R01976, EC 1.1.1.157). Catalysed by 3-hydroxybutyryl-CoA dehydrogenase: ER308_02335.
- 2-Oxoglutarate => Succinyl-CoA. 2-Oxoglutarate + CoA + NAD+ <=> Succinyl-CoA + CO2 + NADH + H+ (R08549, EC 1.2.1.105). Catalysed by dihydrolipoyl dehydrogenase: lpdA; multifunctional 2-oxoglutarate metabolism enzyme: ER308_07495.
- alpha-D-Glucose 6-phosphate <=> beta-D-Fructose 6-phosphate (R02740, EC 5.3.1.9). Catalysed by glucose-6-phosphate isomerase: ER308_09575; glucose-6-phosphate isomerase, archaeal: ER308_10410; glucose/mannose-6-phosphate isomerase: ER308_06015.
- L-Serine => Ammonia + Pyruvate. L-Serine <=> Pyruvate + Ammonia (R00220, EC 4.3.1.19). Catalysed by threonine dehydratase: ER308_17200.
- Ammonia => Carbamoyl phosphate. ATP + Ammonia + HCO3- <=> ADP + Carbamoyl phosphate + H2O (R00150, EC 2.7.2.2). Catalysed by carbamate kinase: ER308_05760.
- Formate => CO2. Formate + NAD+ <=> H+ + CO2 + NADH (R00519, EC 1.17.1.9). Catalysed by formate dehydrogenase major subunit: ER308_01570, ER308_01575; formate dehydrogenase iron-sulfur subunit: ER308_01565.
- Formaldehyde => Formate. Formaldehyde + NAD+ + H2O <=> Formate + NADH + H+ (R00604, EC 1.2.1.46). Catalysed by glutathione-independent formaldehyde dehydrogenase: ER308_01635, fdhA (ER308_18485).
- Formamide => Formate + Ammonia. Formamide + H2O <=> Formate + Ammonia (R00524, EC 3.5.1.49). Catalysed by formamidase: ER308_19870.
- Links beta-D-Glucose and D-Glucono-1,5-lactone. beta-D-Glucose + NAD+ <=> D-Glucono-1,5-lactone + NADH + H+ (R01520, EC 1.1.1.47). Catalysed by glucose 1-dehydrogenase: ER308_18545.
- Links beta-D-Glucose and D-Glucono-1,5-lactone. beta-D-Glucose + NADP+ <=> D-Glucono-1,5-lactone + NADPH + H+ (R01521, EC 1.1.1.47). Catalysed by glucose 1-dehydrogenase: ER308_18545.

Modules complete in this genome:
- Serine biosynthesis, glycerate-3P => serine (M00020)
- Citrate cycle, first carbon oxidation, oxaloacetate => 2-oxoglutarate (M00010)
- Citrate cycle, second carbon oxidation, 2-oxoglutarate => oxaloacetate (M00011)
- Glyoxylate cycle (M00012)
- Glycolysis, core module involving three-carbon compounds (M00002)
- PRPP biosynthesis, ribose-5P => PRPP (M00005)
- Glycolysis (Embden-Meyerhof pathway), glucose => pyruvate (M00001)
- Pentose phosphate pathway, non-oxidative phase, fructose-6P => ribose-5P (M00007)
- Citrate cycle (TCA cycle, Krebs cycle) (M00009)
- Glycine cleavage system (M00621)
- Pyruvate oxidation, pyruvate => acetyl-CoA (M00307)
